One subsystem of Achromobacter xylosoxidans GCA_022488505.1 (cristalzucsd/Achromobacter_xylosoxidans), a genome-scale metabolic model of Achromobacter xylosoxidans: 18 reactions and 31 genes.
The model file names no subsystems; reactions are grouped by the subsystem or pathway that their identifiers have in BiGG, VMH, KEGG or MetaCyc, so a group may be only a fragment of its pathway.

reaction | equation | compartment | EC | gene rule | PMID
L-threonine dehydrogenase | L-Threonine + NAD+ => H+ + L-2-Amino-3-oxobutanoate + NADH | cytoplasm | 1.1.1.103 | G_MCH4586386__46__1 [MCH4586386.1] | -
Glycine C-acetyltransferase | Acetyl-CoA + Glycine <=> L-2-Amino-3-oxobutanoate + CoA | cytoplasm | 2.3.1.29, 2.3.1.37 | G_MCH4590217__46__1 [MCH4590217.1] | -
Glycerate kinase | ATP + (R)-Glycerate => D-Glycerate 2-phosphate + H+ + ADP | cytoplasm | 2.7.1.31, 2.7.1.165 | G_MCH4586866__46__1 [MCH4586866.1] | -
(S)-alpha-hydroxyglutarate dehydrogenase | NAD+ + (S)-2-Hydroxyglutarate <=> 2-Oxoglutarate + H+ + NADH | cytoplasm | 1.1.1.272, 1.1.1.399 | G_MCH4587829__46__1 [MCH4587829.1] | -
(R)-alpha-hydroxyglutarate dehydrogenase | NAD+ + (R)-2-Hydroxyglutarate <=> 2-Oxoglutarate + H+ + NADH | cytoplasm | - | G_MCH4587829__46__1 [MCH4587829.1] | -
Phospho-L-serine phosphatase (periplasmic) | H2O + O-Phospho-L-serine => L-Serine + Phosphate | periplasm | 3.1.3.3 | G_MCH4589400__46__1 [MCH4589400.1] or G_MCH4584824__46__1 [MCH4584824.1] or G_MCH4587862__46__1 [MCH4587862.1] | -
N-methyltryptophan oxidase | O2 + N-Methyltryptophan + H2O => Formaldehyde + L-Tryptophan + Hydrogen peroxide | cytoplasm | 1.5.3.2 | G_MCH4588606__46__1 [MCH4588606.1] or G_MCH4589759__46__1 [MCH4589759.1] or G_MCH4585446__46__1 [MCH4585446.1] or G_MCH4589702__46__1 [MCH4589702.1] | -
Phosphoglycerate dehydrogenase | 3-Phospho-D-glycerate + NAD+ => H+ + NADH + 3-Phosphohydroxypyruvate | cytoplasm | 1.1.1.95 | G_MCH4589761__46__1 [MCH4589761.1] or G_MCH4585999__46__1 [MCH4585999.1] or G_MCH4587705__46__1 [MCH4587705.1] or G_MCH4587829__46__1 [MCH4587829.1] or G_MCH4588119__46__1 [MCH4588119.1] or G_MCH4588865__46__1 [MCH4588865.1] or G_MCH4587171__46__1 [MCH4587171.1] or G_MCH4586901__46__1 [MCH4586901.1] or G_MCH4585224__46__1 [MCH4585224.1] or G_MCH4587994__46__1 [MCH4587994.1] | -
Phosphoserine transaminase | L-Glutamate + 3-Phosphohydroxypyruvate => 2-Oxoglutarate + O-Phospho-L-serine | cytoplasm | 2.6.1.52 | G_MCH4587609__46__1 [MCH4587609.1] | -
Phosphoserine phosphatase (L-serine) | O-Phospho-L-serine + H2O => L-Serine + Phosphate | cytoplasm | 3.1.3.3 | G_MCH4589400__46__1 [MCH4589400.1] or G_MCH4584824__46__1 [MCH4584824.1] or G_MCH4587862__46__1 [MCH4587862.1] | -
L-serine deaminase | L-Serine => Ammonium + Pyruvate | cytoplasm | 4.3.1.15, 4.3.1.19, 4.3.1.17 | G_MCH4585003__46__1 [MCH4585003.1] or G_MCH4585436__46__1 [MCH4585436.1] | -
Glycine hydroxymethyltransferase, reversible | L-Serine + 5,6,7,8-Tetrahydrofolate <=> 5,10-Methylenetetrahydrofolate + H2O + Glycine | cytoplasm | 2.1.2.1 | G_MCH4584172__46__1 [MCH4584172.1] or G_MCH4584172__46__1 [MCH4584172.1] | -
4-hydroxy-L-threonine aldolase | 4-Hydroxy-L-threonine <=> Glycine + Glycolaldehyde | cytoplasm | - | G_MCH4588144__46__1 [MCH4588144.1] | -
L-serine dehydrogenase | L-Serine + NADP+ <=> H+ + 2-Aminomalonate semialdehyde + NADPH | cytoplasm | 1.1.1.276 | G_MCH4585306__46__1 [MCH4585306.1] | -
D-serine dehydrogenase | NADP+ + D-Serine <=> H+ + 2-Aminomalonate semialdehyde + NADPH | cytoplasm | - | G_MCH4586443__46__1 [MCH4586443.1] | -
D-serine deaminase | D-Serine => Ammonium + Pyruvate | cytoplasm | 4.3.1.18 | G_MCH4588831__46__1 [MCH4588831.1] | -
S-2-hydroxyglutarate oxidase | O2 + (S)-2-Hydroxyglutarate => 2-Oxoglutarate + Hydrogen peroxide | cytoplasm | - | G_MCH4587930__46__1 [MCH4587930.1] | -
Sarcosine oxidase | O2 + H2O + Sarcosine => Formaldehyde + Glycine + Hydrogen peroxide | cytoplasm | 1.5.3.1 | G_MCH4588607__46__1 [MCH4588607.1] or G_MCH4589758__46__1 [MCH4589758.1] | -

Subsystem: Glycine and Serine Metabolism